Cysteine and methionine metabolism - Listeria monocytogenes N53-1 (serotype 1/2a)
KEGG pathway lmob00270
Organism: Listeria monocytogenes N53-1 (serotype 1/2a) (Prokaryotes > Bacteria > Bacilli > Listeria)
Projected from a reference pathway through KEGG orthologs, so not all of it need apply to this organism.
Class: Metabolism > Amino acid metabolism

[Methionine biosynthesis, aspartate => homoserine => methionine (module M00017, complete in this genome)]
(1) L-Aspartate => 4-Phospho-L-aspartate. ATP + L-Aspartate <=> ADP + 4-Phospho-L-aspartate (R00480, EC 2.7.2.4). Catalysed by aspartate kinase: BN419_1452, BN419_1680, BN419_2829.
(2) 4-Phospho-L-aspartate => L-Aspartate 4-semialdehyde. L-Aspartate 4-semialdehyde + Orthophosphate + NADP+ <=> 4-Phospho-L-aspartate + NADPH + H+ (R02291, EC 1.2.1.11). Catalysed by aspartate-semialdehyde dehydrogenase: BN419_1681.
(3) L-Aspartate 4-semialdehyde <=> L-Homoserine. L-Homoserine + NAD+ <=> L-Aspartate 4-semialdehyde + NADH + H+ (R01773, EC 1.1.1.3). Catalysed by homoserine dehydrogenase: BN419_3027. Alternatively: L-Homoserine + NADP+ <=> L-Aspartate 4-semialdehyde + NADPH + H+ (R01775, EC 1.1.1.3). Catalysed by homoserine dehydrogenase: BN419_3027.
(4) L-Homoserine <=> O-Succinyl-L-homoserine. Succinyl-CoA + L-Homoserine <=> CoA + O-Succinyl-L-homoserine (R01777, EC 2.3.1.46). Catalysed by homoserine O-acetyltransferase/O-succinyltransferase: BN419_0698.
(5) O-Succinyl-L-homoserine => L-Cystathionine. O-Succinyl-L-homoserine + L-Cysteine <=> L-Cystathionine + Succinate (R03260, EC 2.5.1.48). Catalysed by cystathionine gamma-synthase: BN419_1993.
(6) From the product of step 3: L-Homoserine => O-Phospho-L-homoserine. ATP + L-Homoserine <=> ADP + O-Phospho-L-homoserine (R01771, EC 2.7.1.39). Catalysed by homoserine kinase: BN419_3025.
(7) O-Phospho-L-homoserine => L-Cystathionine. Reaction R13363. No gene is listed for this step.
(8) L-Cystathionine => L-Homocysteine. L-Cystathionine + H2O <=> L-Homocysteine + Ammonia + Pyruvate (R01286, EC 4.4.1.13). Catalysed by cysteine-S-conjugate beta-lyase: BN419_1992; cysteine-S-conjugate beta-lyase: BN419_2825.
(9) L-Homocysteine => L-Methionine. 5-Methyltetrahydrofolate + L-Homocysteine <=> Tetrahydrofolate + L-Methionine (R00946, EC 2.1.1.13). Catalysed by methionine synthase / methylenetetrahydrofolate reductase (NADH): BN419_1991. Alternatively: 5-Methyltetrahydropteroyltri-L-glutamate + L-Homocysteine <=> Tetrahydropteroyltri-L-glutamate + L-Methionine (R04405, EC 2.1.1.14). Catalysed by 5-methyltetrahydropteroyltriglutamate--homocysteine methyltransferase: BN419_1994.

[Cysteine biosynthesis, serine => cysteine (module M00021, complete in this genome)]
(1) L-Serine <=> O-Acetyl-L-serine. L-Serine + Acetyl-CoA <=> O-Acetyl-L-serine + CoA (R00586, EC 2.3.1.30). Catalysed by serine O-acetyltransferase: BN419_0271.
(2) O-Acetyl-L-serine + Hydrogen sulfide => L-Cysteine. O-Acetyl-L-serine + Hydrogen sulfide <=> L-Cysteine + Acetate (R00897, EC 2.5.1.47). Catalysed by cysteine synthase: BN419_0240.

[Further reactions]
  L-Methionine => S-Adenosyl-L-methionine. Orthophosphate + Diphosphate + S-Adenosyl-L-methionine <=> ATP + L-Methionine + H2O (R00177, EC 2.5.1.6). Catalysed by S-adenosylmethionine synthetase: BN419_1970.
  S-Ribosyl-L-homocysteine => L-Homocysteine. S-Ribosyl-L-homocysteine <=> (S)-4,5-Dihydroxypentane-2,3-dione + L-Homocysteine (R01291, EC 4.4.1.21). Catalysed by S-ribosylhomocysteine lyase: BN419_1518.
  Methanethiol => L-Methionine. O-Acetyl-L-homoserine + Methanethiol <=> L-Methionine + Acetate (R00651, EC 2.5.1.49). Catalysed by O-acetylhomoserine (thiol)-lyase: BN419_0699.
  L-Homoserine => O-Acetyl-L-homoserine. Acetyl-CoA + L-Homoserine <=> CoA + O-Acetyl-L-homoserine (R01776, EC 2.3.1.31). Catalysed by homoserine O-acetyltransferase/O-succinyltransferase: BN419_0698.
  O-Acetyl-L-homoserine => L-Homocysteine. O-Acetyl-L-homoserine + Hydrogen sulfide <=> L-Homocysteine + Acetate (R01287, EC 2.5.1.49). Catalysed by O-acetylhomoserine (thiol)-lyase: BN419_0699.
  O-Acetyl-L-homoserine => L-Homocysteine. O-Acetyl-L-homoserine + Thiosulfate + Thioredoxin + H+ <=> L-Homocysteine + Sulfite + Thioredoxin disulfide + Acetate (R02026). Catalysed by cystathionine gamma-synthase: BN419_1993; O-acetylhomoserine (thiol)-lyase: BN419_0699.
  O-Acetyl-L-homoserine => L-Cystathionine. O-Acetyl-L-homoserine + L-Cysteine <=> L-Cystathionine + Acetate (R03217, EC 2.5.1.48). Catalysed by cystathionine gamma-synthase: BN419_1993.
  O-Succinyl-L-homoserine => 2-Oxobutanoate. O-Succinyl-L-homoserine + H2O <=> 2-Oxobutanoate + Succinate + Ammonia (R00999, EC 2.5.1.48). Catalysed by cystathionine gamma-synthase: BN419_1993.
  2-Oxobutanoate <=> (S)-2-Aminobutanoate. (S)-2-Aminobutanoate + 2-Oxoglutarate <=> 2-Oxobutanoate + L-Glutamate (R10991, EC 2.6.1.42). Catalysed by branched-chain amino acid aminotransferase: BN419_1188.
  (S)-2-Aminobutanoate => gamma-L-Glutamyl-L-2-aminobutyrate. ATP + L-Glutamate + (S)-2-Aminobutanoate <=> ADP + Orthophosphate + gamma-L-Glutamyl-L-2-aminobutyrate (R10993, EC 6.3.2.2). Catalysed by glutamate---cysteine ligase: BN419_3300.
  O-Succinyl-L-homoserine => L-Homocysteine. O-Succinyl-L-homoserine + Hydrogen sulfide <=> L-Homocysteine + Succinate (R01288, EC 2.5.1.48). Catalysed by cystathionine gamma-synthase: BN419_1993.
  L-Cysteine <=> Pyruvate. L-Cysteine + H2O <=> Hydrogen sulfide + Pyruvate + Ammonia (R00782, EC 4.4.1.13). Catalysed by cysteine-S-conjugate beta-lyase: BN419_1992; cysteine-S-conjugate beta-lyase: BN419_2825.
  3-Sulfino-L-alanine => 3-Sulfinylpyruvate. 3-Sulfino-L-alanine + 2-Oxoglutarate <=> 3-Sulfinylpyruvate + L-Glutamate (R02619, EC 2.6.1.1). Catalysed by aspartate aminotransferase: BN419_2281.
  Mercaptopyruvate => 3-Mercaptolactate. 3-Mercaptolactate + NAD+ <=> Mercaptopyruvate + NADH + H+ (R03104, EC 1.1.1.27). Catalysed by L-lactate dehydrogenase: BN419_0226, BN419_1793, BN419_1975.
  L-Cysteine <=> Mercaptopyruvate. L-Cysteine + 2-Oxoglutarate <=> Mercaptopyruvate + Glutamate (R00896, EC 2.6.1.1). Catalysed by aspartate aminotransferase: BN419_2281.
  L-Cysteate <=> 3-Sulfopyruvate. L-Cysteate + 2-Oxoglutarate <=> 3-Sulfopyruvate + L-Glutamate (R02433, EC 2.6.1.1). Catalysed by aspartate aminotransferase: BN419_2281.
  L-Cystine => Thiocysteine. L-Cystine + H2O <=> Pyruvate + Ammonia + Thiocysteine (R02408, EC 4.4.1.13). Catalysed by cysteine-S-conjugate beta-lyase: BN419_1992; cysteine-S-conjugate beta-lyase: BN419_2825.
  L-Serine => Dehydroalanine. L-Serine <=> Dehydroalanine + H2O (R00590, EC 4.3.1.17). Catalysed by L-serine dehydratase: BN419_2180, BN419_2181.
  O-Phospho-L-serine <=> 3-Phosphonooxypyruvate. O-Phospho-L-serine + 2-Oxoglutarate <=> 3-Phosphonooxypyruvate + L-Glutamate (R04173, EC 2.6.1.52). Catalysed by phosphoserine aminotransferase: BN419_3370.
  3-Phosphonooxypyruvate <=> 3-Phospho-D-glycerate. 3-Phospho-D-glycerate + NAD+ <=> 3-Phosphonooxypyruvate + NADH + H+ (R01513, EC 1.1.1.95). Catalysed by D-3-phosphoglycerate dehydrogenase / 2-oxoglutarate reductase: BN419_3369.
  O-Phospho-L-serine => L-Cysteine. O-Phospho-L-serine + Hydrogen sulfide <=> L-Cysteine + Orthophosphate (R07274, EC 2.5.1.47). Catalysed by cysteine synthase: BN419_0240.
  L-Methionine S-oxide => L-Methionine. L-Methionine + Thioredoxin disulfide + H2O <=> L-Methionine S-oxide + Thioredoxin (R02025, EC 1.8.4.14). Catalysed by L-methionine (R)-S-oxide reductase: BN419_1870.

[Modules complete in this genome]
  Cysteine biosynthesis, serine => cysteine (M00021)
  Methionine biosynthesis, aspartate => homoserine => methionine (M00017)
